A KEGG organism pathway
Organism: Tetragenococcus halophilus NBRC 12172 (Prokaryotes > Bacteria > Bacilli > Tetragenococcus) (part 4 of 4)
The steps and any description are KEGG's general ones. This genome's genes are matched to them by orthology.

Further reactions:
2-Hydroxyhepta-2,4-dienedioate <=> 2,4-Dihydroxyhept-2-enedioate. 2-Hydroxyhepta-2,4-dienedioate + H2O <=> 2,4-Dihydroxyhept-2-enedioate (R06897, EC 4.2.1.-). Catalysed by 2-oxo-hept-3-ene-1,7-dioate hydratase: TEH_05730.
2-Oxohept-3-enedioate <=> 2,4-Dihydroxyhept-2-enedioate. 2-Oxohept-3-enedioate + H2O <=> 2,4-Dihydroxyhept-2-enedioate (R04132, EC 4.2.1.-). Catalysed by 2-oxo-hept-3-ene-1,7-dioate hydratase: TEH_05730.
Molybdoenzyme molybdenum cofactor <=> Cytidylyl molybdenum cofactor. Molybdoenzyme molybdenum cofactor + CTP <=> Cytidylyl molybdenum cofactor + Diphosphate (R11582, EC 2.7.7.76). Catalysed by molybdenum cofactor cytidylyltransferase: TEH_06390.
Propanoate <=> Propanoyl phosphate. ATP + Propanoate <=> ADP + Propanoyl phosphate (R01353, EC 2.7.2.1). Catalysed by acetate kinase: ackA.
D-Galactosamine 6-phosphate <=> D-Tagatose 6-phosphate. D-Galactosamine 6-phosphate + H2O <=> D-Tagatose 6-phosphate + Ammonia (R08365, EC 3.5.99.-). Catalysed by D-galactosamine 6-phosphate deaminase/isomerase: TEH_02750.
D-Tagatose 6-phosphate <=> D-Tagatose 1,6-bisphosphate. D-Tagatose 6-phosphate + ATP <=> D-Tagatose 1,6-bisphosphate + ADP (R03236, EC 2.7.1.11, 2.7.1.144). Catalysed by 6-phosphofructokinase 1: pfk; tagatose 6-phosphate kinase: lacC (TEH_04500), lacC (TEH_24150), lacC (TEH_24950).
D-Tagatose 1,6-bisphosphate <=> D-Glyceraldehyde 3-phosphate. D-Tagatose 1,6-bisphosphate <=> Glycerone phosphate + D-Glyceraldehyde 3-phosphate (R01069, EC 4.1.2.40). Catalysed by tagatose 1,6-diphosphate aldolase: lacD (TEH_04510), lacD (TEH_11690), lacD (TEH_24140), lacD (TEH_24940).
D-Tagatose 6-phosphate <=> D-Tagatose 1,6-bisphosphate. CTP + D-Tagatose 6-phosphate <=> CDP + D-Tagatose 1,6-bisphosphate (R03237, EC 2.7.1.11). Catalysed by 6-phosphofructokinase 1: pfk.
D-Tagatose 6-phosphate <=> D-Tagatose 1,6-bisphosphate. UTP + D-Tagatose 6-phosphate <=> UDP + D-Tagatose 1,6-bisphosphate (R03238, EC 2.7.1.11). Catalysed by 6-phosphofructokinase 1: pfk.
D-Tagatose 6-phosphate <=> D-Tagatose 1,6-bisphosphate. ITP + D-Tagatose 6-phosphate <=> IDP + D-Tagatose 1,6-bisphosphate (R03239, EC 2.7.1.11). Catalysed by 6-phosphofructokinase 1: pfk.
myo-Inositol 4-phosphate <=> myo-Inositol. myo-Inositol 4-phosphate + H2O <=> myo-Inositol + Orthophosphate (R01186, EC 3.1.3.25). Catalysed by myo-inositol-1(or 4)-monophosphatase: suhB.
Glycerone <=> Glycerone phosphate. Phosphoenolpyruvate + Glycerone <=> Pyruvate + Glycerone phosphate (R01012, EC 2.7.1.121). Catalysed by phosphoenolpyruvate---glycerone phosphotransferase subunit DhaK: dhaK (TEH_02720), dhaK (TEH_04860); phosphoenolpyruvate---glycerone phosphotransferase subunit DhaL: dhaL (TEH_02730), dhaL (TEH_04870); phosphoenolpyruvate---glycerone phosphotransferase subunit DhaM: TEH_02710, TEH_04850.
Glycerone <=> Glycerol. Glycerol + NAD+ <=> Glycerone + NADH + H+ (R01034, EC 1.1.1.6). Catalysed by glycerol dehydrogenase: gldA (TEH_04840).
4-Aminobutyraldehyde <=> 4-Aminobutanoate. 4-Aminobutyraldehyde + NADP+ + H2O <=> 4-Aminobutanoate + NADPH + H+ (R01986, EC 1.2.1.3). Catalysed by aldehyde dehydrogenase (NAD+): TEH_14240.
4-Aminobutyraldehyde <=> 4-Aminobutanoate. 4-Aminobutyraldehyde + NAD+ + H2O <=> 4-Aminobutanoate + NADH + H+ (R02549, EC 1.2.1.3). Catalysed by aldehyde dehydrogenase (NAD+): TEH_14240.
Putrescine <=> N-Acetylputrescine. Acetyl-CoA + Putrescine <=> CoA + N-Acetylputrescine (R01154, EC 2.3.1.57). Catalysed by diamine N-acetyltransferase: TEH_05620.
3,4-Dihydroxymandelaldehyde <=> 3,4-Dihydroxyphenylethyleneglycol. 3,4-Dihydroxyphenylethyleneglycol + NAD+ <=> 3,4-Dihydroxymandelaldehyde + NADH + H+ (R04880, EC 1.1.1.1). Catalysed by alcohol dehydrogenase: TEH_10190; acetaldehyde dehydrogenase / alcohol dehydrogenase: adhE.
Creatinine <=> N-Methylhydantoin. Creatinine + H2O <=> N-Methylhydantoin + Ammonia (R02922, EC 3.5.4.21). Catalysed by cytosine/creatinine deaminase: TEH_05430.
3'-Phosphoadenylyl sulfate <=> Adenylyl sulfate. 3'-Phosphoadenylyl sulfate + H2O <=> Adenylyl sulfate + Orthophosphate (R00508, EC 3.1.3.7). Catalysed by bifunctional oligoribonuclease and PAP phosphatase NrnA: TEH_03370.
Galactitol <=> Galactitol 1-phosphate. Galactitol + Protein N(pi)-phospho-L-histidine <=> Galactitol 1-phosphate + Protein histidine (R05570, EC 2.7.1.200). Catalysed by galactitol PTS system EIIA component: TEH_01020, TEH_04280, TEH_18860, TEH_20830; galactitol PTS system EIIB component: TEH_00970, TEH_04290, TEH_18850, TEH_20820; galactitol PTS system EIIC component: TEH_00980, TEH_04300, TEH_18840, TEH_20800.
D-Galactose <=> D-Tagatose (R13545, EC 5.3.1.4). Catalysed by L-arabinose isomerase: araA.
D-Galactose 6-phosphate <=> D-Tagatose 6-phosphate (R03240, EC 5.3.1.26). Catalysed by galactose-6-phosphate isomerase: lacA (TEH_04470), lacB (TEH_04480), lacB (TEH_24170), lacA (TEH_24180), lacB (TEH_24960), lacA (TEH_24970).
Raffinose <=> Sucrose. Raffinose + H2O <=> D-Galactose + Sucrose (R01103, EC 3.2.1.22). Catalysed by alpha-galactosidase: aga (TEH_19780).
Raffinose <=> Melibiose. Raffinose + H2O <=> Melibiose + D-Fructose (R02410, EC 3.2.1.26). Catalysed by beta-fructofuranosidase: scrB, TEH_12010.
Melibiose <=> D-Glucose. Melibiose + H2O <=> D-Galactose + D-Glucose (R01101, EC 3.2.1.22). Catalysed by alpha-galactosidase: aga.
Stachyose <=> D-Gal alpha 1->6D-Gal alpha 1->6D-Glucose. Stachyose + H2O <=> D-Gal alpha 1->6D-Gal alpha 1->6D-Glucose + D-Fructose (R03635, EC 3.2.1.26). Catalysed by beta-fructofuranosidase: scrB, TEH_12010.
D-Gal alpha 1->6D-Gal alpha 1->6D-Glucose <=> D-Galactose. D-Gal alpha 1->6D-Gal alpha 1->6D-Glucose + H2O <=> D-Galactose + Melibiose (R05549, EC 3.2.1.22). Catalysed by alpha-galactosidase: aga.
Raffinose <=> Stachyose. Stachyose + H2O <=> Raffinose + D-Galactose (R03634, EC 3.2.1.22). Catalysed by alpha-galactosidase: aga.
sn-Glycerol 3-phosphate <=> Glycerone phosphate. sn-Glycerol 3-phosphate + NAD+ <=> Glycerone phosphate + NADH + H+ (R00842, EC 1.1.1.94). Catalysed by glycerol-3-phosphate dehydrogenase (NAD(P)+): gpsA (TEH_17220).
sn-Glycerol 3-phosphate <=> Glycerone phosphate. sn-Glycerol 3-phosphate + NADP+ <=> Glycerone phosphate + NADPH + H+ (R00844, EC 1.1.1.94). Catalysed by glycerol-3-phosphate dehydrogenase (NAD(P)+): gpsA.
sn-Glycerol 3-phosphate <=> Glycerone phosphate. sn-Glycerol 3-phosphate + Oxygen <=> Glycerone phosphate + Hydrogen peroxide (R00846, EC 1.1.3.21). Catalysed by alpha-glycerophosphate oxidase: glpO (TEH_16530).
sn-Glycerol 3-phosphate <=> Glycerol. ATP + Glycerol <=> ADP + sn-Glycerol 3-phosphate (R00847, EC 2.7.1.30). Catalysed by glycerol kinase: glpK (TEH_16540).
sn-Glycerol 3-phosphate <=> 1-Acyl-sn-glycerol 3-phosphate. Acyl phosphate + sn-Glycerol 3-phosphate <=> 1-Acyl-sn-glycerol 3-phosphate + Orthophosphate (R12241, EC 2.3.1.275). Catalysed by acyl phosphate:glycerol-3-phosphate acyltransferase: plsY (TEH_15620).
1,2-Diacyl-sn-glycerol <=> Phosphatidate. ATP + 1,2-Diacyl-sn-glycerol <=> ADP + Phosphatidate (R02240, EC 2.7.1.107). Catalysed by diacylglycerol kinase (ATP): dgkB (TEH_14630).
Diglucosyldiacylglycerol <=> Glycerophosphoglycoglycerolipid. Phosphatidylglycerol + Diglucosyldiacylglycerol <=> 1,2-Diacyl-sn-glycerol + Glycerophosphoglycoglycerolipid (R05081, EC 2.7.8.20). Catalysed by lipoteichoic acid synthase: ltaS (TEH_08150).
1,2-Diacyl-sn-glycerol <=> 1,2-Diacyl-3-alpha-D-glucosyl-sn-glycerol. UDP-glucose + 1,2-Diacyl-sn-glycerol <=> UDP + 1,2-Diacyl-3-alpha-D-glucosyl-sn-glycerol (R10850, EC 2.4.1.337). Catalysed by 1,2-diacylglycerol 3-alpha-glucosyltransferase: mgs (TEH_19450).
1,2-Diacyl-3-alpha-D-glucosyl-sn-glycerol <=> alpha-Kojibiosyldiacylglycerol. UDP-glucose + 1,2-Diacyl-3-alpha-D-glucosyl-sn-glycerol <=> UDP + alpha-Kojibiosyldiacylglycerol (R05164, EC 2.4.1.208). Catalysed by 1,2-diacylglycerol-3-alpha-glucose alpha-1,2-glucosyltransferase: dgs (TEH_19460).
alpha-Kojibiosyldiacylglycerol <=> Glycerophosphoglycoglycerolipid. Phosphatidylglycerol + alpha-Kojibiosyldiacylglycerol <=> 1,2-Diacyl-sn-glycerol + Glycerophosphoglycoglycerolipid (R10849, EC 2.7.8.20). Catalysed by lipoteichoic acid synthase: ltaS.
N-Acetyl-D-glucosamine 6-phosphate <=> D-Glucosamine 6-phosphate. N-Acetyl-D-glucosamine 6-phosphate + H2O <=> D-Glucosamine 6-phosphate + Acetate (R02059, EC 3.5.1.25). Catalysed by N-acetylglucosamine-6-phosphate deacetylase: nagA (TEH_15450).
N-Acetyl-D-glucosamine 6-phosphate <=> N-Acetyl-D-mannosamine 6-phosphate (R02087, EC 5.1.3.9). Catalysed by N-acylglucosamine-6-phosphate 2-epimerase: nanE (TEH_20920).
N-Acetyl-D-glucosamine 6-phosphate <=> N-Acetylmuramic acid 6-phosphate. (R)-Lactate + N-Acetyl-D-glucosamine 6-phosphate <=> N-Acetylmuramic acid 6-phosphate + H2O (R08555, EC 4.2.1.126). Catalysed by N-acetylmuramic acid 6-phosphate etherase: murQ (TEH_24430).
Lactosylceramide <=> Globotriaosylceramide. H2O + Globotriaosylceramide <=> D-Galactose + Lactosylceramide (R05961, EC 3.2.1.22). Catalysed by alpha-galactosidase: aga.
CDP-diacylglycerol <=> Phosphatidylglycerophosphate. CDP-diacylglycerol + sn-Glycerol 3-phosphate <=> CMP + Phosphatidylglycerophosphate (R01801, EC 2.7.8.5). Catalysed by CDP-diacylglycerol---glycerol-3-phosphate 3-phosphatidyltransferase: pgsA (TEH_00340).
Phosphatidylglycerophosphate <=> Phosphatidylglycerol. Phosphatidylglycerophosphate + H2O <=> Phosphatidylglycerol + Orthophosphate (R02029, EC 3.1.3.27). Catalysed by phosphatidylglycerophosphatase: TEH_12610.
Cardiolipin <=> Phosphatidylglycerol. 2 Phosphatidylglycerol <=> Cardiolipin + Glycerol (R07390, EC 2.7.8.-). Catalysed by cardiolipin synthase A/B: cls (TEH_13750).
D-Glucose 6-phosphate <=> D-Glucose. ATP + D-Glucose <=> ADP + D-Glucose 6-phosphate (R00299, EC 2.7.1.2). Catalysed by glucokinase: glk.
D-Glucose 6-phosphate <=> D-Fructose 6-phosphate (R00771, EC 5.3.1.9). Catalysed by glucose-6-phosphate isomerase: pgi.
Glutathione <=> Cys-Gly. Glutathione + H2O <=> Cys-Gly + L-Glutamate (R00494, EC 3.4.19.13). Catalysed by gamma-glutamyltranspeptidase / glutathione hydrolase: ggt (TEH_04820).
Glutathione <=> (5-L-Glutamyl)-L-amino acid. Glutathione + L-Amino acid <=> Cys-Gly + (5-L-Glutamyl)-L-amino acid (R01262, EC 2.3.2.2). Catalysed by gamma-glutamyltranspeptidase / glutathione hydrolase: ggt.
R-S-Glutathione <=> R-S-Cysteinylglycine. R-S-Glutathione + H2O <=> R-S-Cysteinylglycine + L-Glutamate (R03916, EC 2.3.2.2). Catalysed by gamma-glutamyltranspeptidase / glutathione hydrolase: ggt.
Glutathione disulfide <=> Glutathione. 2 Glutathione + NADP+ <=> Glutathione disulfide + NADPH + H+ (R00115, EC 1.8.1.7). Catalysed by glutathione reductase (NADPH): gor (TEH_00720), TEH_19060.
Glutathione disulfide <=> Glutathione. Hydrogen peroxide + 2 Glutathione <=> Glutathione disulfide + 2 H2O (R00274, EC 1.11.1.9). Catalysed by glutathione peroxidase: gpo (TEH_02660).
Peptide <=> L-Proline. Peptide + H2O <=> L-Proline + Peptide (R00135, EC 3.4.11.5). Catalysed by proline iminopeptidase: TEH_25060.
L-Asparagine <=> L-Aspartate. L-Asparagine + H2O <=> L-Aspartate + Ammonia (R00485, EC 3.5.1.1). Catalysed by L-asparaginase: TEH_09540.
L-Asparagine <=> L-Aspartate. ATP + L-Aspartate + L-Glutamine + H2O <=> AMP + Diphosphate + L-Asparagine + L-Glutamate (R00578, EC 6.3.5.4). Catalysed by asparagine synthase (glutamine-hydrolysing): asnB (TEH_10750).
ITP <=> IDP. ATP + IDP <=> ADP + ITP (R00722, EC 2.7.4.6). Catalysed by nucleoside-diphosphate kinase: ndk.
Ethanol <=> Acetaldehyde. Ethanol + NAD+ <=> Acetaldehyde + NADH + H+ (R00754, EC 1.1.1.1). Catalysed by alcohol dehydrogenase: TEH_10190; acetaldehyde dehydrogenase / alcohol dehydrogenase: adhE.
Maltose 6'-phosphate <=> D-Glucose 6-phosphate. H2O + Maltose 6'-phosphate <=> D-Glucose + D-Glucose 6-phosphate (R00838, EC 3.2.1.122). Catalysed by maltose-6'-phosphate glucosidase: TEH_12420, TEH_20940.
D-Sorbitol <=> D-Fructose. D-Sorbitol + NAD+ <=> D-Fructose + NADH + H+ (R00875, EC 1.1.1.14). Catalysed by L-iditol 2-dehydrogenase: TEH_00990, TEH_11640, TEH_18830.
D-Ribose <=> D-Ribose 5-phosphate. ATP + D-Ribose <=> ADP + D-Ribose 5-phosphate (R01051, EC 2.7.1.15). Catalysed by ribokinase: rbsK (TEH_04720).
ADP-ribose <=> D-Ribose 5-phosphate. ADP-ribose + H2O <=> AMP + D-Ribose 5-phosphate (R01054, EC 3.6.1.13, 3.6.1.-). Catalysed by ADP-ribose diphosphatase: nudF (TEH_21430).
Butanal <=> Butanoyl-CoA. Butanal + CoA + NAD+ <=> Butanoyl-CoA + NADH + H+ (R01172, EC 1.2.1.10). Catalysed by acetaldehyde dehydrogenase / alcohol dehydrogenase: adhE.
L-Asparagine <=> 2-Oxosuccinamate. L-Asparagine + 2-Oxo acid <=> 2-Oxosuccinamate + L-Amino acid (R01346, EC 2.6.1.14). Catalysed by asparagine---oxo-acid transaminase: TEH_16420.
Acyl-[acyl-carrier protein] <=> trans-2,3-Dehydroacyl-[acyl-carrier protein]. Acyl-[acyl-carrier protein] + NADP+ <=> trans-2,3-Dehydroacyl-[acyl-carrier protein] + NADPH + H+ (R01404, EC 1.3.1.10). Catalysed by enoyl-[acyl-carrier protein] reductase I: fabI.
5-Methylcytosine <=> Thymine. 5-Methylcytosine + H2O <=> Thymine + Ammonia (R01411, EC 3.5.4.1). Catalysed by cytosine/creatinine deaminase: TEH_05430.
Cob(I)alamin <=> Cobamide coenzyme. ATP + Cob(I)alamin <=> Triphosphate + Cobamide coenzyme (R01492, EC 2.5.1.17). Catalysed by cob(I)alamin adenosyltransferase: TEH_12510.
Pyridoxal <=> Pyridoxamine. Pyridoxamine + H2O + Oxygen <=> Pyridoxal + Ammonia + Hydrogen peroxide (R01710, EC 1.4.3.5). Catalysed by pyridoxamine 5'-phosphate oxidase: TEH_22380.
Pyridoxal <=> Pyridoxine. Pyridoxine + Oxygen <=> Pyridoxal + Hydrogen peroxide (R01711, EC 1.4.3.5). Catalysed by pyridoxamine 5'-phosphate oxidase: TEH_22380.
(R)-S-Lactoylglutathione <=> (R)-Lactate. (R)-S-Lactoylglutathione + H2O <=> Glutathione + (R)-Lactate (R01736, EC 3.1.2.6). Catalysed by hydroxyacylglutathione hydrolase: gloB (TEH_10240), TEH_14400.
Imidazole-4-acetaldehyde <=> Imidazole-4-acetate. Imidazole-4-acetaldehyde + NAD+ + H2O <=> Imidazole-4-acetate + NADH + H+ (R04065, EC 1.2.1.3). Catalysed by aldehyde dehydrogenase (NAD+): TEH_14240.
D-Mannitol 1-phosphate <=> D-Fructose 6-phosphate. D-Mannitol 1-phosphate + NAD+ <=> D-Fructose 6-phosphate + NADH + H+ (R00758, EC 1.1.1.17). Catalysed by mannitol-1-phosphate 5-dehydrogenase: mtlD (TEH_03330).
(S)-Lactaldehyde <=> Methylglyoxal. (S)-Lactaldehyde + NAD+ <=> Methylglyoxal + NADH + H+ (R10715, EC 1.1.1.6). Catalysed by glycerol dehydrogenase: gldA.
Nicotinamide-beta-riboside <=> Nicotinamide. Nicotinamide-beta-riboside + Orthophosphate <=> Nicotinamide + alpha-D-Ribose 1-phosphate (R02294, EC 2.4.2.1). Catalysed by purine-nucleoside phosphorylase: punA; purine-nucleoside phosphorylase: deoD.
Nicotinamide D-ribonucleotide <=> NAD+. ATP + Nicotinamide D-ribonucleotide <=> Diphosphate + NAD+ (R00137, EC 2.7.7.18). Catalysed by nicotinate-nucleotide adenylyltransferase: nadD.
L-Rhamnulose 1-phosphate <=> Glycerone phosphate. L-Rhamnulose 1-phosphate <=> Glycerone phosphate + (S)-Lactaldehyde (R02263, EC 4.1.2.19). Catalysed by rhamnulose-1-phosphate aldolase: rhaD.
Deoxycytidine <=> Deoxyuridine. Deoxycytidine + H2O <=> Deoxyuridine + Ammonia (R02485, EC 3.5.4.5). Catalysed by cytidine deaminase: TEH_09350, cdd.
Deoxyuridine <=> dUMP. ATP + Deoxyuridine <=> ADP + dUMP (R02099, EC 2.7.1.21). Catalysed by thymidine kinase: tdk.
Deoxyuridine <=> Uracil. Deoxyuridine + Orthophosphate <=> Uracil + 2-Deoxy-D-ribose 1-phosphate (R02484, EC 2.4.2.2, 2.4.2.1). Catalysed by pyrimidine-nucleoside phosphorylase: pdp; purine-nucleoside phosphorylase: punA; purine-nucleoside phosphorylase: deoD.
(R)-S-Lactoylglutathione <=> Methylglyoxal. (R)-S-Lactoylglutathione <=> Glutathione + Methylglyoxal (R02530, EC 4.4.1.5). Catalysed by lactoylglutathione lyase: TEH_15120, gloA (TEH_17850), TEH_18750.
Mannitol <=> D-Mannitol 1-phosphate. Protein N(pi)-phospho-L-histidine + Mannitol <=> Protein histidine + D-Mannitol 1-phosphate (R02704, EC 2.7.1.197). Catalysed by mannitol PTS system EIIA component: mtlF (TEH_03320); mannitol PTS system EIICBA or EIICB component: mtlA (TEH_03300).
beta-D-Fructose 6-phosphate <=> alpha-D-Glucose 6-phosphate. alpha-D-Glucose 6-phosphate <=> beta-D-Fructose 6-phosphate (R02740, EC 5.3.1.9). Catalysed by glucose-6-phosphate isomerase: pgi.
2-Deoxy-D-ribose 1-phosphate <=> 2-Deoxy-D-ribose 5-phosphate (R02749, EC 5.4.2.7). Catalysed by phosphopentomutase: deoB.
2-Deoxy-D-ribose 5-phosphate <=> D-Glyceraldehyde 3-phosphate. 2-Deoxy-D-ribose 5-phosphate <=> D-Glyceraldehyde 3-phosphate + Acetaldehyde (R01066, EC 4.1.2.4). Catalysed by deoxyribose-phosphate aldolase: deoC (TEH_05440), deoC (TEH_11630), deoC (TEH_23010).
2-Deoxy-D-ribose 5-phosphate <=> Deoxyribose. 2-Deoxy-D-ribose 5-phosphate + ADP <=> Deoxyribose + ATP (R02750, EC 2.7.1.15). Catalysed by ribokinase: rbsK.
3-Oxoacyl-[acyl-carrier protein] <=> (3R)-3-Hydroxyacyl-[acyl-carrier protein]. (3R)-3-Hydroxyacyl-[acyl-carrier protein] + NADP+ <=> 3-Oxoacyl-[acyl-carrier protein] + NADPH + H+ (R02767, EC 1.1.1.100). Catalysed by 3-oxoacyl-[acyl-carrier protein] reductase: TEH_13640, fabG.
(3R)-3-Hydroxyacyl-[acyl-carrier protein] <=> trans-2,3-Dehydroacyl-[acyl-carrier protein]. (3R)-3-Hydroxyacyl-[acyl-carrier protein] <=> trans-2,3-Dehydroacyl-[acyl-carrier protein] + H2O (R10208, EC 4.2.1.59). Catalysed by 3-hydroxyacyl-[acyl-carrier-protein] dehydratase: fabN, fabZ.
UDP-N-acetylmuramoyl-L-alanine <=> UDP-N-acetylmuramoyl-L-alanyl-D-glutamate. ATP + UDP-N-acetylmuramoyl-L-alanine + D-Glutamate <=> ADP + Orthophosphate + UDP-N-acetylmuramoyl-L-alanyl-D-glutamate (R02783, EC 6.3.2.9). Catalysed by UDP-N-acetylmuramoylalanine--D-glutamate ligase: murD (TEH_07560).
UDP-N-acetylmuramoyl-L-alanyl-gamma-D-glutamyl-L-lysine <=> UDPMurNAc(oyl-L-Ala-D-gamma-Glu-L-Lys-D-Ala-D-Ala). ATP + UDP-N-acetylmuramoyl-L-alanyl-gamma-D-glutamyl-L-lysine + D-Alanyl-D-alanine <=> ADP + Orthophosphate + UDPMurNAc(oyl-L-Ala-D-gamma-Glu-L-Lys-D-Ala-D-Ala) (R04573, EC 6.3.2.10). Catalysed by UDP-N-acetylmuramoyl-tripeptide--D-alanyl-D-alanine ligase: murF.
UDPMurNAc(oyl-L-Ala-D-gamma-Glu-L-Lys-D-Ala-D-Ala) <=> MurAc(oyl-L-Ala-D-gamma-Glu-L-Lys-D-Ala-D-Ala)-diphospho-undecaprenol. UDPMurNAc(oyl-L-Ala-D-gamma-Glu-L-Lys-D-Ala-D-Ala) + di-trans,poly-cis-Undecaprenyl phosphate <=> UMP + MurAc(oyl-L-Ala-D-gamma-Glu-L-Lys-D-Ala-D-Ala)-diphospho-undecaprenol (R05629, EC 2.7.8.13). Catalysed by phospho-N-acetylmuramoyl-pentapeptide-transferase: mraY.
MurAc(oyl-L-Ala-D-gamma-Glu-L-Lys-D-Ala-D-Ala)-diphospho-undecaprenol <=> Undecaprenyl-diphospho-N-acetylmuramoyl-(N-acetylglucosamine)-L-alanyl-gamma-D-glutamyl-L-lysyl-D-alanyl-D-alanine. MurAc(oyl-L-Ala-D-gamma-Glu-L-Lys-D-Ala-D-Ala)-diphospho-undecaprenol + UDP-N-acetyl-alpha-D-glucosamine <=> Undecaprenyl-diphospho-N-acetylmuramoyl-(N-acetylglucosamine)-L-alanyl-gamma-D-glutamyl-L-lysyl-D-alanyl-D-alanine + UDP (R05662, EC 2.4.1.227). Catalysed by UDP-N-acetylglucosamine--N-acetylmuramyl-(pentapeptide) pyrophosphoryl-undecaprenol N-acetylglucosamine transferase: murG.
Undecaprenyl-diphospho-N-acetylmuramoyl-(N-acetylglucosamine)-L-alanyl-gamma-D-glutamyl-L-lysyl-D-alanyl-D-alanine <=> Undecaprenyl-diphospho-N-acetylmuramoyl-(N-acetylglucosamine)-L-alanyl-D-isoglutaminyl-L-lysyl-D-alanyl-D-alanine. ATP + Undecaprenyl-diphospho-N-acetylmuramoyl-(N-acetylglucosamine)-L-alanyl-gamma-D-glutamyl-L-lysyl-D-alanyl-D-alanine + Ammonia <=> ADP + Orthophosphate + Undecaprenyl-diphospho-N-acetylmuramoyl-(N-acetylglucosamine)-L-alanyl-D-isoglutaminyl-L-lysyl-D-alanyl-D-alanine (R05030, EC 6.3.5.13). Catalysed by lipid II isoglutaminyl synthase (glutamine-hydrolysing): TEH_01530; lipid II isoglutaminyl synthase (glutamine-hydrolysing): TEH_01540.
Pantetheine <=> Pantetheine 4'-phosphate. ATP + Pantetheine <=> ADP + Pantetheine 4'-phosphate (R02971, EC 2.7.1.33). Catalysed by type I pantothenate kinase: coaA.
3-Mercaptolactate <=> Mercaptopyruvate. 3-Mercaptolactate + NAD+ <=> Mercaptopyruvate + NADH + H+ (R03104, EC 1.1.1.27). Catalysed by L-lactate dehydrogenase: TEH_05720, TEH_24380, ldh.
UDP-N-acetylmuramoyl-L-alanine <=> UDP-N-acetylmuramate. ATP + UDP-N-acetylmuramate + L-Alanine <=> ADP + Orthophosphate + UDP-N-acetylmuramoyl-L-alanine (R03193, EC 6.3.2.8). Catalysed by UDP-N-acetylmuramate--alanine ligase: murC (TEH_15080).
4-Trimethylammoniobutanal <=> 4-Trimethylammoniobutanoate. 4-Trimethylammoniobutanal + NAD+ + H2O <=> 4-Trimethylammoniobutanoate + NADH + H+ (R03283, EC 1.2.1.3). Catalysed by aldehyde dehydrogenase (NAD+): TEH_14240.
2-Carboxy-2,5-dihydro-5-oxofuran-2-acetate <=> 2-Oxo-2,3-dihydrofuran-5-acetate. 2-Carboxy-2,5-dihydro-5-oxofuran-2-acetate <=> 2-Oxo-2,3-dihydrofuran-5-acetate + CO2 (R03470, EC 4.1.1.44). Catalysed by 4-carboxymuconolactone decarboxylase: TEH_11130.
2',3'-Cyclic AMP <=> 3'-AMP. 2',3'-Cyclic AMP + H2O <=> 3'-AMP (R03537, EC 3.1.4.16). Catalysed by 2',3'-cyclic-nucleotide 2'-phosphodiesterase: TEH_22020.
2',3'-Cyclic UMP <=> 3'-UMP. 2',3'-Cyclic UMP + H2O <=> 3'-UMP (R03538, EC 3.1.4.16). Catalysed by 2',3'-cyclic-nucleotide 2'-phosphodiesterase: TEH_22020.
Carbamate <=> Carbamoyl phosphate. ATP + Carbamate <=> ADP + Carbamoyl phosphate (R01395, EC 2.7.2.2, 6.3.5.5). Catalysed by carbamate kinase: arcC, TEH_05400; carbamoyl-phosphate synthase large subunit: carB; carbamoyl-phosphate synthase small subunit: carA.
D-Allulose 6-phosphate <=> D-Fructose 6-phosphate (R09031, EC 5.1.3.-). Catalysed by D-allulose-6-phosphate 3-epimerase: TEH_06150.
L-Selenocysteine <=> L-Alanine + Hydrogen selenide. L-Selenocysteine + Reduced acceptor <=> Hydrogen selenide + L-Alanine + Acceptor (R03599, EC 4.4.1.16). Catalysed by cysteine desulfurase / selenocysteine lyase: sufS (TEH_05650).
Hydrogen selenide <=> Selenophosphoric acid. ATP + Hydrogen selenide + H2O <=> AMP + Selenophosphoric acid + Orthophosphate (R03595, EC 2.7.9.3). Catalysed by selenide, water dikinase: selD (TEH_06210).
Phylloquinone <=> Phylloquinol. Phylloquinone + NADH + H+ <=> Phylloquinol + NAD+ (R03816, EC 1.6.5.2). Catalysed by NAD(P)H dehydrogenase (quinone): TEH_07840.
Glutaminyl-tRNA <=> L-Glutamyl-tRNA(Gln). Glutaminyl-tRNA + L-Glutamate + Orthophosphate + ADP <=> L-Glutamyl-tRNA(Gln) + L-Glutamine + ATP + H2O (R03905, EC 6.3.5.7). Catalysed by aspartyl-tRNA(Asn)/glutamyl-tRNA(Gln) amidotransferase subunit A: gatA (TEH_14650); aspartyl-tRNA(Asn)/glutamyl-tRNA(Gln) amidotransferase subunit B: gatB (TEH_14640); aspartyl-tRNA(Asn)/glutamyl-tRNA(Gln) amidotransferase subunit C: gatC (TEH_14660).
L-Glutamyl-tRNA(Gln) <=> L-Glutamate. ATP + L-Glutamate + tRNA(Gln) <=> AMP + Diphosphate + L-Glutamyl-tRNA(Gln) (R03651, EC 6.1.1.24). Catalysed by nondiscriminating glutamyl-tRNA synthetase: gltX.
2',3'-Cyclic CMP <=> 3'-CMP. 2',3'-Cyclic CMP + H2O <=> 3'-CMP (R03929, EC 3.1.4.16). Catalysed by 2',3'-cyclic-nucleotide 2'-phosphodiesterase: TEH_22020.
alpha-D-Galactosyl-(1->4)-beta-D-galactosyl-(1->4)-beta-D-glucosyl-(1<->1)-ceramide <=> Lactosylceramide. alpha-D-Galactosyl-(1->4)-beta-D-galactosyl-(1->4)-beta-D-glucosyl-(1<->1)-ceramide + H2O <=> D-Galactose + Lactosylceramide (R03618, EC 3.2.1.22). Catalysed by alpha-galactosidase: aga.
5-Hydroxyindoleacetaldehyde <=> 5-Hydroxyindoleacetate. 5-Hydroxyindoleacetaldehyde + NAD+ + H2O <=> 5-Hydroxyindoleacetate + H+ + NADH (R04903, EC 1.2.1.3). Catalysed by aldehyde dehydrogenase (NAD+): TEH_14240.
L-Selenocystathionine <=> Selenohomocysteine. L-Selenocystathionine + H2O <=> Selenohomocysteine + Ammonia + Pyruvate (R04941, EC 4.4.1.13). Catalysed by cysteine-S-conjugate beta-lyase: metC; cysteine-S-conjugate beta-lyase: TEH_20550.
L-Selenomethionine <=> Selenomethionyl-tRNA(Met). ATP + L-Selenomethionine + tRNA(Met) <=> AMP + Diphosphate + Selenomethionyl-tRNA(Met) (R04773, EC 6.1.1.10). Catalysed by methionyl-tRNA synthetase: metG (TEH_21120).
2',3'-Cyclic GMP <=> Guanosine 3'-phosphate. 2',3'-Cyclic GMP + H2O <=> Guanosine 3'-phosphate (R05135, EC 3.1.4.16). Catalysed by 2',3'-cyclic-nucleotide 2'-phosphodiesterase: TEH_22020.
trans-3-Chloroacrylic acid <=> trans-3-Chloroallyl aldehyde. trans-3-Chloroallyl aldehyde + H2O <=> trans-3-Chloroacrylic acid + 2 H+ (R05237, EC 1.2.1.3). Catalysed by aldehyde dehydrogenase (NAD+): TEH_14240.
trans-3-Chloroallyl aldehyde <=> trans-3-Chloro-2-propene-1-ol. trans-3-Chloro-2-propene-1-ol + NAD+ <=> trans-3-Chloroallyl aldehyde + NADH + H+ (R05233, EC 1.1.1.1). Catalysed by alcohol dehydrogenase: TEH_10190; acetaldehyde dehydrogenase / alcohol dehydrogenase: adhE.
cis-3-Chloroacrylic acid <=> cis-3-Chloroallyl aldehyde. cis-3-Chloroallyl aldehyde + H2O <=> cis-3-Chloroacrylic acid + 2 H+ (R05238, EC 1.2.1.3). Catalysed by aldehyde dehydrogenase (NAD+): TEH_14240.
cis-3-Chloroallyl aldehyde <=> cis-3-Chloro-2-propene-1-ol. cis-3-Chloro-2-propene-1-ol + NAD+ <=> cis-3-Chloroallyl aldehyde + NADH + H+ (R05234, EC 1.1.1.1). Catalysed by alcohol dehydrogenase: TEH_10190; acetaldehyde dehydrogenase / alcohol dehydrogenase: adhE.
Chloroacetic acid <=> Chloroacetaldehyde. Chloroacetaldehyde + NAD+ + H2O <=> Chloroacetic acid + NADH + H+ (R05286, EC 1.2.1.3). Catalysed by aldehyde dehydrogenase (NAD+): TEH_14240.
4-Chlorocatechol <=> 5-Chloro-2-hydroxymuconic semialdehyde. 4-Chlorocatechol + Oxygen <=> 5-Chloro-2-hydroxymuconic semialdehyde (R05406, EC 1.13.11.2). Catalysed by catechol 2,3-dioxygenase: TEH_01480.
D-Galactarate <=> 5-Dehydro-4-deoxy-D-glucarate. D-Galactarate <=> 5-Dehydro-4-deoxy-D-glucarate + H2O (R05608, EC 4.2.1.42). Catalysed by galactarate dehydratase: garD (TEH_05270).
D-Sorbitol <=> Sorbitol 6-phosphate. Protein N(pi)-phospho-L-histidine + D-Sorbitol <=> Protein histidine + Sorbitol 6-phosphate (R05820, EC 2.7.1.198). Catalysed by glucitol/sorbitol PTS system EIIA component: TEH_05560.
(R)-Lipoate <=> Lipoyl-AMP. ATP + (R)-Lipoate <=> Diphosphate + Lipoyl-AMP (R07770, EC 6.3.1.20). Catalysed by lipoate---protein ligase: lplA.
1D-chiro-Inositol <=> 1-Keto-D-chiro-inositol. 1D-chiro-Inositol + NAD+ <=> 1-Keto-D-chiro-inositol + NADH + H+ (R09951, EC 1.1.1.369). Catalysed by myo-inositol 2-dehydrogenase / D-chiro-inositol 1-dehydrogenase: idh.
Linamarin <=> Acetone cyanohydrin. Linamarin + H2O <=> Acetone cyanohydrin + beta-D-Glucose (R10040, EC 3.2.1.21). Catalysed by beta-glucosidase: bglB.
Maltose 6'-phosphate <=> Maltose. Maltose 6'-phosphate + H2O <=> Maltose + Orthophosphate (R10486, EC 3.1.3.90). Catalysed by maltose 6'-phosphate phosphatase: TEH_11980.
Propane-1,2-diol <=> Hydroxyacetone. Propane-1,2-diol + NAD+ <=> Hydroxyacetone + NADH + H+ (R10717, EC 1.1.1.6). Catalysed by glycerol dehydrogenase: gldA.
(S)-2-Aminobutanoate <=> 2-Oxobutanoate. (S)-2-Aminobutanoate + 2-Oxoglutarate <=> 2-Oxobutanoate + L-Glutamate (R10991, EC 2.6.1.42). Catalysed by branched-chain amino acid aminotransferase: ilvE.
(S)-2-Aminobutanoate <=> gamma-L-Glutamyl-L-2-aminobutyrate. ATP + L-Glutamate + (S)-2-Aminobutanoate <=> ADP + Orthophosphate + gamma-L-Glutamyl-L-2-aminobutyrate (R10993, EC 6.3.2.2). Catalysed by glutamate---cysteine ligase: gshAB.
(R)-Lipoate <=> Enzyme N6-(lipoyl)lysine. ATP + (R)-Lipoate + [Lipoyl-carrier protein]-L-lysine <=> Protein N6-(lipoyl)lysine + AMP + Diphosphate (R11143, EC 6.3.1.20). Catalysed by lipoate---protein ligase: lplA.
Acyl-[acyl-carrier protein] <=> Acyl phosphate. Acyl-[acyl-carrier protein] + Orthophosphate <=> Acyl phosphate + Acyl-carrier protein (R12240, EC 2.3.1.274). Catalysed by phosphate acyltransferase: plsX (TEH_22300).
(R)-Lipoate <=> Lipoylprotein. ATP + (R)-Lipoate + Glycine cleavage system H <=> Lipoylprotein + AMP + Diphosphate (R12433, EC 6.3.1.20). Catalysed by lipoate---protein ligase: lplA.
Dihydrolipoate <=> Dihydrolipoyl-AMP. ATP + Dihydrolipoate <=> Dihydrolipoyl-AMP + Diphosphate (R12434). Catalysed by lipoate---protein ligase: lplA.
Daidzin <=> Daidzein. Daidzin + H2O <=> Daidzein + beta-D-Glucose (R13051, EC 3.2.1.21). Catalysed by beta-glucosidase: bglB.
Acyl-[acyl-carrier protein] + Malonyl-[acyl-carrier protein] <=> 3-Oxoacyl-[acyl-carrier protein] + CO2 + Acyl-carrier protein (R02768, EC 2.3.1.179). Catalysed by 3-oxoacyl-[acyl-carrier-protein] synthase II: fabF.

Other genes on the map:
pbp2b (TEH_15950): penicillin-binding protein 2b [K00687]
ntpF (TEH_02850): putative V-type Na(+)-transporting ATPase subunit F [K02107]
atpB (TEH_17660): ATP synthase A subunit [K02108]
atpF (TEH_17640): ATP synthase B subunit [K02109]
atpE (TEH_17650): ATP synthase C subunit [K02110]
atpA (TEH_17620): ATP synthase alpha subunit [K02111; EC 7.1.2.2, 7.2.2.1]
atpD (TEH_17600): ATP synthase beta subunit [K02112; EC 7.1.2.2, 7.2.2.1]
atpH (TEH_17630): ATP synthase delta subunit [K02113]
atpC (TEH_17590): ATP synthase epsilon subunit [K02114]
atpG (TEH_17610): ATP synthase gamma subunit [K02115]
ntpA (TEH_02910): V-type Na(+)-transporting ATPase subunit A [K02117; EC 7.1.2.2, 7.2.2.1]
ntpB (TEH_02920): V-type Na(+)-transporting ATPase subunit B [K02118]
ntpC (TEH_02890): V-type Na(+)-transporting ATPase subunit C [K02119]
ntpD (TEH_02930): V-type Na(+)-transporting ATPase subunit D [K02120]
ntpE (TEH_02880): V-type Na(+)-transporting ATPase subunit E [K02121]
ntpG (TEH_02900): V-type Na(+)-transporting ATPase subunit G [K02122]
ntpI (TEH_02860): V-type Na(+)-transporting ATPase subunit I [K02123]
ntpK (TEH_02870): V-type Na(+)-transporting ATPase subunit K [K02124]
nagB (TEH_03340): glucosamine-6-phosphate deaminase [K02564; EC 3.5.99.6]
pbp1b (TEH_17140): penicillin-binding protein 1b [K03693]
TEH_00750: putative NADH dehydrogenase [K03885; EC 1.6.5.9]
TEH_24660: putative NADH dehydrogenase [K03885; EC 1.6.5.9]
ponA (TEH_13490): penicillin-binding protein 1a [K05366; EC 2.4.99.28, 3.4.16.4]
dacA (TEH_16800): D-alanyl-D-alanine carboxypeptidase [K07258; EC 3.4.16.4]
TEH_15410: putative D-alanyl-D-alanine carboxypeptidase [K07260; EC 3.4.17.14]
pbp2a (TEH_01130): penicillin-binding protein 2a [K12555; EC 2.4.99.28, 3.4.16.4]
pbp2X (TEH_07540): penicillin-binding protein 2x [K12556]
TEH_05770: hypothetical protein [K16937; EC 1.8.5.2]
TEH_24400: penicillin-binding protein [K21469; EC 3.4.16.4]

Name of this pathway: Metabolic pathways - Tetragenococcus halophilus NBRC 12172
KEGG pathway thl01100

Modules complete in this genome:
Lysine biosynthesis, DAP dehydrogenase pathway, aspartate => lysine (M00526)
Cysteine biosynthesis, serine => cysteine (M00021)
C10-C20 isoprenoid biosynthesis, bacteria (M00364)
Adenine ribonucleotide biosynthesis, IMP => ADP,ATP (M00049)
Guanine ribonucleotide biosynthesis, IMP => GDP,GTP (M00050)
Pyrimidine ribonucleotide biosynthesis, UMP => UDP/UTP,CDP/CTP (M00052)
Deoxyribonucleotide biosynthesis, ADP/GDP/CDP/UDP => dATP/dGTP/dCTP/dUTP (M00053)
C1-unit interconversion, prokaryotes (M00140)
Glycolysis, core module involving three-carbon compounds (M00002)
Gluconeogenesis, oxaloacetate => fructose-6P (M00003)
PRPP biosynthesis, ribose-5P => PRPP (M00005)
Pentose phosphate pathway, oxidative phase, glucose-6P => ribulose-5P (M00006)
Glycolysis (Embden-Meyerhof pathway), glucose => pyruvate (M00001)
Proline biosynthesis, glutamate => proline (M00015)
Threonine biosynthesis, aspartate => homoserine => threonine (M00018)
Coenzyme A biosynthesis, pantothenate => CoA (M00120)
Lycopene biosynthesis, geranylgeranyl-PP => lycopene (M00097)
UDP-Glc biosynthesis, Glc => UDP-Glc (M00549)
Betaine biosynthesis, choline => betaine (M00555)
Galactose degradation, Leloir pathway, galactose => alpha-D-glucose-1P (M00632)
UDP-Gal biosynthesis, Gal => UDP-Gal (M00554)
F-type ATPase, prokaryotes and chloroplasts (M00157)
V/A-type ATPase, prokaryotes (M00159)
Phosphate acetyltransferase-acetate kinase pathway, acetyl-CoA => acetate (M00579)
Fatty acid biosynthesis, initiation (M00082)
Fatty acid biosynthesis, elongation (M00083)
Pyruvate oxidation, pyruvate => acetyl-CoA (M00307)
Arginine biosynthesis, ornithine => arginine (M00844)
Pyrimidine deoxyribonucleotide biosynthesis, UDP => dTTP (M00938)
UDP-GlcNAc biosynthesis, prokaryotes, Fru-6P => UDP-GlcNAc (M00909)
Thiamine salvage pathway, HMP/HET => TMP (M00899)
UDP-MurNAc biosynthesis, Fru-6P => UDP-MurNAc (M00995)
UDP-GlcA/GalA biosynthesis, UDP-Glc => UDP-GlcA => UDP-GalA (M00999)

Related pathways:
Glycolysis / Gluconeogenesis; Citrate cycle (TCA cycle); Pentose phosphate pathway; Pentose and glucuronate interconversions; Fructose and mannose metabolism; Galactose metabolism; Ascorbate and aldarate metabolism; Fatty acid biosynthesis; Fatty acid degradation; Ubiquinone and other terpenoid-quinone biosynthesis; Oxidative phosphorylation; Arginine biosynthesis; Purine metabolism; Pyrimidine metabolism; Alanine, aspartate and glutamate metabolism; Glycine, serine and threonine metabolism; Monobactam biosynthesis; Cysteine and methionine metabolism; Valine, leucine and isoleucine degradation; Valine, leucine and isoleucine biosynthesis; Lysine biosynthesis; Lysine degradation; Arginine and proline metabolism; Carbapenem biosynthesis; Histidine metabolism; Tyrosine metabolism; Benzoate degradation; Tryptophan metabolism; Phenylalanine, tyrosine and tryptophan biosynthesis; beta-Alanine metabolism; Taurine and hypotaurine metabolism; Selenocompound metabolism; Cyanoamino acid metabolism; D-Amino acid metabolism; Glutathione metabolism; Starch and sucrose metabolism; Amino sugar and nucleotide sugar metabolism; Streptomycin biosynthesis; Lipopolysaccharide biosynthesis; O-Antigen nucleotide sugar biosynthesis; O-Antigen repeat unit biosynthesis; Exopolysaccharide biosynthesis; Peptidoglycan biosynthesis; Teichoic acid biosynthesis; Glycerolipid metabolism; Inositol phosphate metabolism; Glycerophospholipid metabolism; Sphingolipid metabolism; Pyruvate metabolism; Xylene degradation; Chloroalkane and chloroalkene degradation; Naphthalene degradation; Aminobenzoate degradation; Glyoxylate and dicarboxylate metabolism; Propanoate metabolism; Styrene degradation; Butanoate metabolism; One carbon pool by folate; Methane metabolism; Carbon fixation by Calvin cycle; Other carbon fixation pathways; Thiamine metabolism; Riboflavin metabolism; Vitamin B6 metabolism; Nicotinate and nicotinamide metabolism; Pantothenate and CoA biosynthesis; Biotin metabolism; Lipoic acid metabolism; Folate biosynthesis; Porphyrin metabolism; Terpenoid backbone biosynthesis; Carotenoid biosynthesis; Nitrogen metabolism; Sulfur metabolism; Degradation of flavonoids; Biosynthesis of various plant secondary metabolites
